One subsystem of KBase model GCF_000319575.2, a genome-scale metabolic model of Spiribacter salinus M19-40: 23 reactions and 12 genes.
The model file names no subsystems; reactions are grouped by the subsystem or pathway that their identifiers have in BiGG, VMH, KEGG or MetaCyc, so a group may be only a fragment of its pathway.

- 4 H+ + UroporphyrinogenI ⇌ 4 CO2 + CoproporphyrinogenI in the cytosol. Uroporphyrinogen I carboxy-lyase (EC 4.1.1.37), encoded by SPISAL_RS01350.
- 2 5-Aminolevulinate → 2 H2O + H+ + Porphobilinogen in the cytosol. 5-aminolevulinate hydro-lyase (adding 5-aminolevulinate and cyclizing; porphobilinogen-forming) (EC 4.2.1.24), encoded by SPISAL_RS01340.
- H2O + 4 Porphobilinogen → 4 NH3 + Hydroxymethylbilane in the cytosol. porphobilinogen:(4-[2-carboxyethyl]-3-[carboxymethyl]pyrrol-2-yl)methyltransferase (hydrolysing) (EC 2.5.1.61, 4.3.1.8), encoded by SPISAL_RS00155.
- Hydroxymethylbilane ⇌ H2O + UroporphyrinogenIII in the cytosol. Hydroxymethylbilane hydro-lyase(cyclizing) (EC 4.2.1.75), encoded by SPISAL_RS00160.
- 4 H+ + UroporphyrinogenIII ⇌ 4 CO2 + CoproporphyrinogenIII in the cytosol. Uroporphyrinogen-III carboxy-lyase (EC 4.1.1.37), encoded by SPISAL_RS01350.
- 2 S-Adenosyl-L-methionine + CoproporphyrinogenIII ⇌ 2 CO2 + 2 L-Methionine + ProtoporphyrinogenIX + 2 5'-Deoxyadenosine in the cytosol. coproporphyrinogen-III:S-adenosyl-L-methionine oxidoreductase(decarboxylating) (EC 1.3.98.3, 1.3.99.22), encoded by SPISAL_RS07895.
- O2 + 2 H+ + CoproporphyrinogenIII ⇌ 2 H2O + 2 CO2 + ProtoporphyrinogenIX in the cytosol. Coproporphyrinogen:oxygen oxidoreductase(decarboxylating) (EC 1.3.3.3), encoded by SPISAL_RS00215.
- 3 O2 + 2 ProtoporphyrinogenIX → 6 H2O + 2 Protoporphyrin in the cytosol. Protoporphyrinogen-IX:oxygen oxidoreductase (EC 1.3.3.4), no gene assigned.
- Protoporphyrin + Fe2+ ⇌ Heme + 2 H+ in the cytosol. protoheme ferro-lyase (protoporphyrin-forming) (EC 4.99.1.1), encoded by SPISAL_RS00780.
- H2O + Heme + Farnesyldiphosphate ⇌ PPi + H+ + hemeO in the cytosol. protoheme IX farnesyltransferase (EC 2.5.1.-), encoded by SPISAL_RS01530.
- 2 S-Adenosyl-L-methionine + UroporphyrinogenIII → 2 S-Adenosyl-homocysteine + H+ + Precorrin 2 in the cytosol. S-Adenosyl-L-methionine:uroporphyrin-III C-methyltransferase (EC 2.1.1.107), no gene assigned.
- NAD + Precorrin 2 → NADH + 2 H+ + Sirohydrochlorin in the cytosol. S-Adenosyl-L-methionine:uroporphyrin-III C-methyltransferase (EC 1.3.1.76), no gene assigned.
- Sirohydrochlorin + Fe2+ → 2 H+ + Siroheme in the cytosol. S-Adenosyl-L-methionine:uroporphyrin-III C-methyltransferase (EC 4.99.1.4), no gene assigned.
- 5-Aminolevulinate ⇌ L-Glutamate1-semialdehyde in the cytosol. (S)-4-Amino-5-oxopentanoate 4,5-aminomutase (EC 5.4.3.8), encoded by SPISAL_RS07970.
- NADPH + H+ + L-Glutamyl-tRNA-Glu ⇌ NADP + L-Glutamate1-semialdehyde + tRNA-Glu in the cytosol. L-glutamate-semialdehyde: NADP+ oxidoreductase(L-glutamyl-tRNA(Glu)-forming) (EC 1.2.1.70), encoded by SPISAL_RS07185.
- ATP + L-Glutamate + tRNA-Glu → PPi + AMP + H+ + L-Glutamyl-tRNA-Glu in the cytosol. L-Glutamate:tRNA(Glu) ligase (AMP-forming) (EC 6.1.1.17, 6.1.1.24), encoded by SPISAL_RS05790.
- O2 + 4 H+ + 4 Fe2+ ⇌ 2 H2O + 4 fe3 in the cytosol. Fe(II):oxygen oxidoreductase (EC 1.16.3.1), encoded by SPISAL_RS01985.
- ATP + H+ + Cobinamide → Triphosphate + Adenosyl cobinamide in the cytosol. ATP:cobinamide Cobeta-adenosyltransferase (EC 2.5.1.17), no gene assigned.
- ATP + Adenosyl cobinamide → ADP + H+ + Adenosyl cobinamide phosphate in the cytosol. Adenosyl cobinamide kinase (EC 2.7.1.156), no gene assigned.
- GTP + Adenosyl cobinamide phosphate → PPi + H+ + Adenosylcobinamide-GDP in the cytosol. Adenosyl cobinamide phosphate guanyltransferase (EC 2.7.7.62), no gene assigned.
- alpha-Ribazole + Adenosylcobinamide-GDP → H+ + GMP + Calomide in the cytosol. Adenosylcobalamin 5'-phosphate synthase (EC 2.7.8.26), no gene assigned.
- Nicotinate ribonucleotide + Dimethylbenzimidazole → H+ + Niacin + alpha-Ribazole 5'-phosphate in the cytosol. Nicotinate-nucleotide:dimethylbenzimidazole phospho-D-ribosyltransferase (EC 2.4.2.21), no gene assigned.
- H2O + alpha-Ribazole 5'-phosphate → Phosphate + alpha-Ribazole in the cytosol. alpha-ribazole 5-phosphate phosphatase (EC 3.1.3.73), no gene assigned.

Genes: SPISAL_RS01350, SPISAL_RS00155, SPISAL_RS00160, SPISAL_RS05790, SPISAL_RS01340, SPISAL_RS07970, SPISAL_RS07895, SPISAL_RS01530, SPISAL_RS00215, SPISAL_RS01985, SPISAL_RS07185, SPISAL_RS00780

Subsystem: Porphyrin and chlorophyll metabolism